One subsystem of C_symbiosum (DriesClose/Validation-PaRMMoSaHN), a genome-scale metabolic model of an organism or community that the file does not name: 7 reactions and 3 genes.

reaction | equation | compartment | EC | gene rule | PMID
7,8-dihydropteroate:L-glutamate ligase (ADP-forming) | ATP + L-Glutamate + Dihydropteroate -> Phosphate + H+ + ADP + Dihydrofolate | cytosol | 6.3.2.12 | NOEMGP_04745 or NOEMGP_20200 | -
Tetrahydrofolate:L-glutamate gamma-ligase (ADP-forming) | ATP + L-Glutamate + Tetrahydrofolate -> Phosphate + H+ + ADP + THF-L-glutamate | cytosol | 6.3.2.17 | NOEMGP_04745 or NOEMGP_20200 | -
Formate:tetrahydrofolate ligase (ADP-forming) | ATP + Formate + Tetrahydrofolate -> Phosphate + ADP + 10-Formyltetrahydrofolate | cytosol | 6.3.4.3 | NOEMGP_10520 | -
10-Formyltetrahydrofolate:L-glutamate ligase (ADP-forming) | ATP + L-Glutamate + 10-Formyltetrahydrofolate -> Phosphate + H+ + ADP + 10-Formyl-THF-L-glutamate | cytosol | 6.3.2.12 | NOEMGP_04745 or NOEMGP_20200 | -
10-Formyltetrahydrofolyl L-glutamate:L-glutamate gamma-ligase (ADP-forming) | ATP + L-Glutamate + 10-Formyl-THF-L-glutamate -> Phosphate + H+ + ADP + 10-Formyl-THF-polyglutamate | cytosol | 6.3.2.17 | NOEMGP_04745 or NOEMGP_20200 | -
5,10-Methylenetetrahydrofolate:glycine hydroxymethyltransferase | H2O + Glycine + 5-10-Methylenetetrahydrofolate <-> L-Serine + Tetrahydrofolate | cytosol | 2.1.2.1 | - | -
5,10-methylenetetrahydromethanopterin:glycine hydroxymethyltransferase | L-Serine + H4MPT -> H2O + Glycine + 5,10-Methylenetetrahydromethanopterin | cytosol | 2.1.2.1 | - | - Closed in the default model.

Subsystem: folate polyglutamylation